KBase model GCF_000017405.1: One carbon pool by folate
Organism: Brucella anthropi ATCC 49188
7 reactions and 6 genes.
The model file names no subsystems; reactions are grouped by the subsystem or pathway that their identifiers have in BiGG, VMH, KEGG or MetaCyc, so a group may be only a fragment of its pathway.

1. 5-methyltetrahydrofolate:NADP+ oxidoreductase, EC 1.5.1.20
   NADP + 5-Methyltetrahydrofolate <-> NADPH + H+ + 5-10-Methylenetetrahydrofolate  (cytosol)
   Genes: OANT_RS08960

2. 5,10-methylenetetrahydrofolate:NADP+ oxidoreductase, EC 1.5.1.5
   NADP + 5-10-Methylenetetrahydrofolate <-> NADPH + 5-10-Methenyltetrahydrofolate  (cytosol)
   Genes: OANT_RS20425

3. 5,10-Methenyltetrahydrofolate 5-hydrolase(decyclizing), EC 3.5.4.9
   H2O + 5-10-Methenyltetrahydrofolate <-> H+ + 10-Formyltetrahydrofolate  (cytosol)
   Genes: OANT_RS20425

4. 5-methyltetrahydrofolate:NAD+ oxidoreductase, EC 1.5.1.20
   NAD + 5-Methyltetrahydrofolate <-> NADH + H+ + 5-10-Methylenetetrahydrofolate  (cytosol)
   Genes: OANT_RS08960

5. 5-Formyltetrahydrofolate cyclo-ligase (ADP-forming), EC 6.3.3.2
   ATP + 5-Formyltetrahydrofolate -> ADP + Phosphate + 5-10-Methenyltetrahydrofolate  (cytosol)
   Genes: OANT_RS06155

6. 5,6,7,8-Tetrahydrofolate:NADP+ oxidoreductase, EC 1.5.1.3
   NADP + Tetrahydrofolate <-> NADPH + H+ + Dihydrofolate  (cytosol)
   Genes: OANT_RS13430 or (OANT_RS09325 and OANT_RS06845)

7. Dihydrofolate:NADP+ oxidoreductase, EC 1.5.1.3
   NADP + Dihydrofolate <-> NADPH + H+ + Folate  (cytosol)
   Genes: OANT_RS13430 or (OANT_RS09325 and OANT_RS06845)